Oscillatoria-nigro-viridis (paromita98/RECONSTRUCTION-OF-GENOME-SCALE-METABOLIC-MODEL): 3,4-dichlorotoluene degradation
Organism: an organism or community that the file does not name
11 reactions.

- 2-Chloro-5-oxo-2,5-dihydrofuran-2-acetate <=> H+ + 3-Chloro-cis,cis-muconate in the cytosol. 2-Chloro-2,5-dihydro-5-oxofuran-2-acetate lyase (decyclizing) (EC 5.5.1.7), no gene assigned.
- 3-Chloro-cis,cis-muconate <=> 4-Carboxymethylenebut-2-en-4-olide + Cl- in the cytosol. rxn06910 (EC 5.5.1.7), no gene assigned. KEGG R05391; MetaNetX MNXR109539.
- Cl- + trans-2-Chlorodienelactone <=> 2,5-Dichloro-cis,cis-muconate in the cytosol. rxn03693 (EC 5.5.1.7), no gene assigned. KEGG R05392; MetaNetX MNXR109540.
- 2,3,5-Trichloro-cis,cis-muconate <=> Cl- + 2,5-Dichloro-carboxymethylenebut-2-en-4-olide in the cytosol. 2-chloro-2,5-dihydro-5-oxofuran-2-acetate lyase (EC 5.5.1.7), no gene assigned. KEGG R06834; MetaNetX MNXR110579.
- 2-Chloro-cis,cis-muconate <=> Cl- + trans-4-Carboxymethylenebut-2-en-4-olide in the cytosol. 2-chloro-2,5-dihydro-5-oxofuran-2-acetate lyase (decyclizing) (EC 5.5.1.7), no gene assigned. KEGG R06840; MetaNetX MNXR110584.
- Tetrachloro-cis,cis-muconate <=> Cl- + 2,3,5-Trichlorodienelactone in the cytosol. 2,3,5-trichlorodienelactone lyase (decyclizing) (EC 5.5.1.7), no gene assigned.
- 3,5-Dichloro-2-methylmuconolactone <=> H+ + Cl- + 3-Chloro-2-methyldienelactone in the cytosol. chloromuconate cycloisomerase (EC 5.5.1.7), no gene assigned.
- 3,5-Dichloro-2-methylmuconate <=> Cl- + 2-Chloro-5-methyl-cis-dienelactone in the cytosol. chloromuconate cycloisomerase (EC 5.5.1.7), no gene assigned.
- 4-Methylmuconolactone <=> H+ + 3-Methyl-cis,cis-muconate in the cytosol. 4-Methylmuconolactone lyase (decyclizing) (EC 5.5.1.7), no gene assigned. KEGG R05300; MetaNetX MNXR109464.
- H+ + 2-Fluoro-cis,cis-muconate => 5-Fluoromuconolactone in the cytosol. 5-fluoromuconolactone lyase (decyclizing) (EC 5.5.1.7), no gene assigned. KEGG R08119; MetaNetX MNXR111698.
- H+ + 3,5-Dichloro-2-methylmuconate <=> 3,5-Dichloro-2-methylmuconolactone in the cytosol. chloromuconate chloromuconate (EC 5.5.1.7), no gene assigned.